One subsystem of AGORA2 Helicobacter pylori GAM254Ai, a genome-scale metabolic model of Helicobacter pylori GAM254Ai, version 2.01: 10 reactions and 12 genes.
Reactions are grouped by the subsystem they have in other AGORA2 strains.

- D-Erythrose 4-phosphate + Water + Phosphoenolpyruvate => 2-Dehydro-3-deoxy-D-arabino-heptonate 7-phosphate + hydrogenphosphate in the cytoplasm. 3-deoxy-D-arabino-heptulosonate 7-phosphate synthetase (EC 4.1.2.15), encoded by unknown genes and HMPREF1415_RS06620.
- 2-Dehydro-3-deoxy-D-arabino-heptonate 7-phosphate => 3-Dehydroquinate + hydrogenphosphate in the cytoplasm. 3-dehydroquinate synthase (EC 4.2.3.4), encoded by HMPREF1415_RS05855 or WP_001951120.1.
- 3-Dehydroquinate => 3-Dehydroshikimate + Water in the cytoplasm. 3-dehydroquinate dehydratase, irreversible (EC 4.2.1.10), encoded by HMPREF1415_RS05245 or WP_000699284.1.
- 3-Dehydroshikimate + proton + Nicotinamide adenine dinucleotide phosphate - reduced <=> Nicotinamide adenine dinucleotide phosphate + Shikimate in the cytoplasm. shikimate dehydrogenase (EC 1.1.1.25), encoded by HMPREF1415_RS07435 or WP_001927445.1.
- ATP + Shikimate => ADP + proton + Shikimate 5-phosphate in the cytoplasm. shikimate kinase (EC 2.7.1.71), encoded by 1159043.3.506_1.peg.
- Phosphoenolpyruvate + Shikimate 5-phosphate <=> 5-O-(1-Carboxyvinyl)-3-phosphoshikimate + hydrogenphosphate in the cytoplasm. 3-phosphoshikimate 1-carboxyvinyltransferase (EC 2.5.1.19), encoded by 1159043.3.116_6.peg.
- 5-O-(1-Carboxyvinyl)-3-phosphoshikimate => chorismate + hydrogenphosphate in the cytoplasm. chorismate synthase (EC 4.2.3.5), encoded by 1159043.3.152_9.peg.
- chorismate => Prephenate in the cytoplasm. chorismate mutase (EC 5.4.99.5), encoded by 1159043.3.363_10.peg.
- L-Arogenate + Oxaloacetate <=> L-aspartate + Prephenate in the cytoplasm. L-arogenate:2-oxoglutarate aminotransferase (EC 2.6.1.57), encoded by 1159043.3.161_21.peg.
- 2-Oxoglutarate + L-phenylalanine <=> L-glutamate + keto-phenylpyruvate in the cytoplasm. Phenylalanine Transaminase (EC 2.6.1.1, 2.6.1.42, 2.6.1.5, 2.6.1.57, 2.6.1.58, 2.6.1.9), encoded by 1159043.3.161_21.peg.

Genes: 1159043.3.363_10.peg, 1159043.3.152_9.peg, HMPREF1415_RS06620, HMPREF1415_RS05855, WP_001951120.1, HMPREF1415_RS05245, WP_000699284.1, 1159043.3.161_21.peg, 1159043.3.116_6.peg, HMPREF1415_RS07435, WP_001927445.1, 1159043.3.506_1.peg

Subsystem: Phenylalanine metabolism